Path2Models BMID000000140764: Amino sugar and nucleotide sugar metabolism
Organism: Thermosipho africanus (strain TCF52B)
28 reactions and 46 genes.
The model assigns no subsystems; reactions are grouped by the KEGG pathway of their KEGG reaction, so a group may be only a fragment of its pathway. Arrows are two-way because the pipeline did not curate directions.

- UDP-D-glucose(2-) ⇌ UDP-alpha-D-galactose in the intracellular. UDP-glucose 4-epimerase (EC 5.1.3.2), encoded by THA_390 or THA_716 or MetaCyc_GJOH_733_MONOMER.
- alpha-D-galactose 1-phosphate(2-) + UDP-D-glucose(2-) ⇌ alpha-D-glucose 1-phosphate(2-) + UDP-alpha-D-galactose in the intracellular. UDP-glucose:alpha-D-galactose-1-phosphate uridylyltransferase (EC 2.7.7.12), encoded by THA_1580 or THA_293 or MetaCyc_GJOH_299_MONOMER or MetaCyc_GJOH_1616_MONOMER.
- H(+) + ATP + alpha-D-glucose 1-phosphate(2-) ⇌ diphosphate(3-) + ADP-D-glucose in the intracellular. ATP:alpha-D-glucose-1-phosphate adenylyltransferase (EC 2.7.7.27), encoded by THA_475 or THA_476 or MetaCyc_GJOH_483_MONOMER or MetaCyc_GJOH_484_MONOMER.
- H(+) + GTP + alpha-D-mannose 1-phosphate(2-) ⇌ diphosphate(3-) + GDP-alpha-D-mannose in the intracellular. GTP:alpha-D-mannose-1-phosphate guanylyltransferase (EC 2.7.7.13), encoded by THA_896 or MetaCyc_GJOH_922_MONOMER.
- H(+) + GDP-alpha-D-mannose + phosphate ⇌ H(+) + GDP(2-) + alpha-D-mannose 1-phosphate(2-) in the intracellular. GDP:D-mannose-1-phosphate guanylyltransferase (EC 2.7.7.22), encoded by THA_896 or MetaCyc_GJOH_922_MONOMER.
- alpha-D-mannose 1-phosphate(2-) ⇌ D-mannopyranose 6-phosphate(2-) in the intracellular. D-mannose 6-phosphate 1,6-phosphomutase (EC 5.4.2.8), encoded by THA_1027 or THA_1406 or MetaCyc_GJOH_1058_MONOMER or MetaCyc_GJOH_1440_MONOMER.
- beta-D-fructofuranose 6-phosphate(2-) ⇌ D-mannopyranose 6-phosphate(2-) in the intracellular. D-mannose-6-phosphate aldose-ketose-isomerase (EC 5.3.1.8), encoded by THA_1868 or MetaCyc_GJOH_1908_MONOMER.
- H(+) + diphosphate(3-) + UDP-N-acetyl-alpha-D-glucosamine(2-) ⇌ H(+) + UTP (3-) + N-acetyl-alpha-D-glucosamine 1-phosphate(2-) in the intracellular. UTP:N-acetyl-alpha-D-glucosamine-1-phosphate uridylyltransferase (EC 2.7.7.23), encoded by THA_395 or MetaCyc_GJOH_403_MONOMER.
- H(+) + CoA + N-acetyl-alpha-D-glucosamine 1-phosphate(2-) ⇌ acetyl-CoA(4-) + alpha-D-glucosamine 1-phosphate(1-) in the intracellular. Acetyl-CoA:D-glucosamine-1-phosphate N-acetyltransferase (EC 2.3.1.157), encoded by THA_395 or MetaCyc_GJOH_403_MONOMER.
- H(+) + CoA + N-acetyl-D-glucosamine 6-phosphate ⇌ acetyl-CoA(4-) + 2-ammonio-2-deoxy-D-glucopyranose 6-phosphate(1-) in the intracellular. acetyl-CoA:D-glucosamine-6-phosphate N-acetyltransferase (EC 2.3.1.4), encoded by THA_1064.
- L-glutamine zwitterion + beta-D-fructofuranose 6-phosphate(2-) ⇌ 2-ammonio-2-deoxy-D-glucopyranose 6-phosphate(1-) + L-glutamate in the intracellular. L-glutamine:D-fructose-6-phosphate isomerase (deaminating) (EC 2.6.1.16), encoded by THA_1063 or THA_807 or THA_207 or MetaCyc_GJOH_830_MONOMER.
- H2O + N-acetyl-D-glucosamine 6-phosphate ⇌ acetate + 2-ammonio-2-deoxy-D-glucopyranose 6-phosphate(1-) in the intracellular. N-Acetyl-D-glucosamine-6-phosphate amidohydrolase (EC 3.5.1.25), encoded by THA_1064 or MetaCyc_GJOH_1095_MONOMER.
- alpha-D-glucosamine 1-phosphate(1-) ⇌ 2-ammonio-2-deoxy-D-glucopyranose 6-phosphate(1-) in the intracellular. D-Glucosamine 1-phosphate 1,6-phosphomutase (EC 5.4.2.10, 5.4.2.2), encoded by THA_1736 or MetaCyc_GJOH_1775_MONOMER.
- H2O + 2-ammonio-2-deoxy-D-glucopyranose 6-phosphate(1-) ⇌ NH4(+) + beta-D-fructofuranose 6-phosphate(2-) in the intracellular. D-glucosamine-6-phosphate aminohydrolase (ketol isomerizing) (EC 3.5.99.6), encoded by THA_207 or THA_1063 or THA_807.
- beta-D-fructofuranose 6-phosphate(2-) ⇌ alpha-D-glucose 6-phosphate(2-) in the intracellular. alpha-D-Glucose 6-phosphate ketol-isomerase (EC 5.3.1.9), encoded by THA_139 or MetaCyc_GJOH_142_MONOMER.
- H(+) + alpha-D-glucose 6-phosphate(2-) + ADP ⇌ ATP + alpha-D-glucose in the intracellular. ATP:alpha-D-glucose 6-phosphotransferase (EC 2.7.1.1, 2.7.1.2), encoded by THA_1446.
- an oligophosphate + alpha-D-glucose ⇌ an oligophosphate + alpha-D-glucose 6-phosphate(2-) in the intracellular. Polyphosphate:D-glucose 6-phosphotransferase (EC 2.7.1.63), encoded by THA_1446.
- alpha-D-glucose 6-phosphate(2-) ⇌ alpha-D-glucose 1-phosphate(2-) in the intracellular. alpha-D-Glucose 1-phosphate 1,6-phosphomutase (EC 5.4.2.10, 5.4.2.2, 5.4.2.5, 5.4.2.6, 5.4.2.8), encoded by MetaCyc_GJOH_1058_MONOMER.
- H(+) + ADP + beta-D-fructofuranose 6-phosphate(2-) ⇌ beta-D-fructofuranose + ATP in the intracellular. ATP:D-fructose 6-phosphotransferase (EC 2.7.1.1, 2.7.1.4), encoded by THA_1342 or MetaCyc_GJOH_1376_MONOMER.
- H(+) + diphosphate(3-) + UDP-alpha-D-galactose ⇌ H(+) + UTP (3-) + alpha-D-galactose 1-phosphate(2-) in the intracellular. UTP:alpha-D-galactose-1-phosphate uridylyltransferase (EC 2.7.7.10), encoded by THA_1580 or THA_293 or MetaCyc_GJOH_299_MONOMER or MetaCyc_GJOH_1616_MONOMER.
- H(+) + alpha-D-galactose 1-phosphate(2-) + ADP ⇌ ATP + D-galactopyranose in the intracellular. ATP:D-galactose 1-phosphotransferase (EC 2.7.1.6), encoded by THA_1581.
- H2O + UDP-N-acetyl-alpha-D-glucosamine(2-) ⇌ H(+) + UDP + N-acetyl-alpha-D-mannosamine in the intracellular. UDP-N-acetyl-D-glucosamine 2-epimerase (EC 3.2.1.-, 3.2.1.183, 5.1.3.14), encoded by THA_937 or MetaCyc_GJOH_965_MONOMER.
- UDP-N-acetyl-alpha-D-glucosamine(2-) ⇌ UDP-N-acetyl-alpha-D-mannosamine in the intracellular. UDP-N-acetyl-D-glucosamine 2-epimerase (EC 5.1.3.14), encoded by THA_937 or MetaCyc_GJOH_965_MONOMER.
- UDP-N-acetyl-alpha-D-glucosamine(2-) + phosphoenolpyruvate ⇌ UDP-N-acetyl-3-O-(1-carboxylatovinyl)-alpha-D-glucosamine + phosphate in the intracellular. Phosphoenolpyruvate:UDP-N-acetyl-D-glucosamine 1-carboxyvinyl-transferase (EC 2.5.1.7), encoded by THA_1626 or MetaCyc_GJOH_1664_MONOMER.
- H(+) + NADH(2-) + UDP-N-acetyl-3-O-(1-carboxylatovinyl)-alpha-D-glucosamine ⇌ UDP-N-acetyl-alpha-D-muramate + NAD(+) in the intracellular. UDP-N-acetylmuramate:NADP+ oxidoreductase (EC 1.1.1.158), encoded by THA_1862.
- H2O + UDP-D-glucose(2-) + 2 NAD(+) ⇌ 3 H(+) + 2 NADH(2-) + UDP-alpha-D-glucuronate(3-) in the intracellular. UDP-glucose:NAD+ 6-oxidoreductase (EC 1.1.1.22), encoded by THA_883 or MetaCyc_GJOH_909_MONOMER.
- H(+) + UDP-N-acetyl-3-O-(1-carboxylatovinyl)-alpha-D-glucosamine + NADPH ⇌ NADP(+) + UDP-N-acetyl-alpha-D-muramate in the intracellular. UDP-N-acetylmuramate:NADP+ oxidoreductase (EC 1.1.1.158), encoded by THA_1862 or MetaCyc_GJOH_1902_MONOMER.
- N,N'-diacetylchitobiose + H2O ⇌ 2 N-acetyl-D-glucosamine in the intracellular. chitobiose N-acetylglucosaminohydrolase (EC 3.2.1.52), encoded by THA_1059 or MetaCyc_GJOH_1090_MONOMER or MetaCyc_GJOH_1514_MONOMER.

Genes: THA_139, MetaCyc_GJOH_142_MONOMER, THA_1446, THA_883, MetaCyc_GJOH_909_MONOMER, THA_1342, MetaCyc_GJOH_1376_MONOMER, THA_1868, MetaCyc_GJOH_1908_MONOMER, THA_1027, THA_1406, MetaCyc_GJOH_1058_MONOMER, MetaCyc_GJOH_1440_MONOMER, THA_896, MetaCyc_GJOH_922_MONOMER, THA_390, THA_716, MetaCyc_GJOH_733_MONOMER, THA_1580, THA_293, MetaCyc_GJOH_299_MONOMER, MetaCyc_GJOH_1616_MONOMER, THA_1581, THA_1063, THA_807, THA_207, MetaCyc_GJOH_830_MONOMER, THA_475, THA_476, MetaCyc_GJOH_483_MONOMER, MetaCyc_GJOH_484_MONOMER, THA_395, MetaCyc_GJOH_403_MONOMER, THA_937, MetaCyc_GJOH_965_MONOMER, THA_1064, MetaCyc_GJOH_1095_MONOMER, THA_1736, MetaCyc_GJOH_1775_MONOMER, THA_1626, MetaCyc_GJOH_1664_MONOMER, THA_1862, MetaCyc_GJOH_1902_MONOMER, THA_1059, MetaCyc_GJOH_1090_MONOMER, MetaCyc_GJOH_1514_MONOMER